Biosynthesis of unsaturated fatty acids in Chlamydia psittaci WC
Subsystem of Path2Models BMID000000142557, a genome-scale metabolic model of Chlamydia psittaci WC. It holds 5 reactions and 4 genes.
The model assigns no subsystems; reactions are grouped by the KEGG pathway of their KEGG reaction, so a group may be only a fragment of its pathway. Arrows are two-way because the pipeline did not curate directions.

1. R07765 (MNXR1839_i), EC 1.3.1.93
   H(+) + NADH(2-) + (2E)-Octadecenoyl-[acp] <-> Octadecanoyl-[acyl-carrier protein] + NAD(+)  (intracellular)
   Genes: B603_0428

2. R07764 (MNXR148_i), EC 4.2.1.134
   H2O + (2E)-Octadecenoyl-[acp] <-> 3-Hydroxyoctadecanoyl-[acp]  (intracellular)
   Genes: B603_0104

3. R07763 (MNXR192_i), EC 1.1.1.100
   H(+) + 3-Oxostearoyl-[acp] + NADPH <-> 3-Hydroxyoctadecanoyl-[acp] + NADP(+)  (intracellular)
   Genes: B603_0537

4. R07759 (MNXR60504_i), EC 1.1.1.-, 1.1.1.211, 1.1.1.330
   H(+) + 3-oxooctadecanoyl-CoA(4-) + NADPH <-> 3-hydroxyoctadecanoyl-CoA(4-) + NADP(+)  (intracellular)
   Genes: B603_0537

5. R07762 (MNXR36453_i), EC 2.3.1.179, 2.3.1.199, 2.3.1.41
   CO(2) + 3-Oxostearoyl-[acp] + holo-[acyl-carrier protein] <-> carboxyacetyl-[acyl-carrier protein] + palmitoyl-[acyl-carrier protein]  (intracellular)
   Genes: B603_0910